KBase model GCF_001454945.1: Riboflavin metabolism
Organism: Intestinimonas butyriciproducens
9 reactions and 1 gene.
The model file names no subsystems; reactions are grouped by the subsystem or pathway that their identifiers have in BiGG, VMH, KEGG or MetaCyc, so a group may be only a fragment of its pathway.

- 3 H2O + GTP → PPi + Formate + 3 H+ + 2,5-Diamino-6-(5'-phosphoribosylamino)-4-pyrimidineone in the cytosol. GTP 7,8-8,9-dihydrolase (diphosphate-forming) (EC 3.5.4.25), no gene assigned. KEGG R00425.
- H2O + H+ + 2,5-Diamino-6-(5'-phosphoribosylamino)-4-pyrimidineone → NH3 + 5-Amino-6--5-phosphoribosylaminouracil in the cytosol. 2,5-Diamino-6-hydroxy-4-(5-phosphoribosylamino)-pyrimidine 2-aminohydrolase (EC 3.5.4.26), no gene assigned. KEGG R03459.
- NADPH + H+ + 5-Amino-6--5-phosphoribosylaminouracil → NADP + 5-Amino-6--5-phosphoribitylaminouracil in the cytosol. 5-amino-6-(5-phosphoribitylamino)uracil:NADP+ 1'-oxidoreductase (EC 1.1.1.193), no gene assigned. KEGG R03458.
- H2O + 5-Amino-6--5-phosphoribitylaminouracil → Phosphate + 4--1-D-Ribitylamino-5-aminouracil in the cytosol. pyrimidine phosphatase (EC 3.1.3.-, 3.1.3.104), no gene assigned. KEGG R07280.
- 4--1-D-Ribitylamino-5-aminouracil + 3-4-dihydroxy-2-butanone4-phosphate → 2 H2O + Phosphate + H+ + 6-7-Dimethyl-8--1-D-ribityllumazine in the cytosol. 5-amino-6-(D-ribitylamino)uracil butanedionetransferase (EC 2.5.1.78), no gene assigned. KEGG R04457.
- H+ + 2 6-7-Dimethyl-8--1-D-ribityllumazine → Riboflavin + 4--1-D-Ribitylamino-5-aminouracil in the cytosol. 6,7-Dimethyl-8-(1-D-ribityl)lumazine:6,7-dimethyl-8-(1-D-ribityl)lumazine 2,3-butanediyltransferase (EC 2.5.1.9), no gene assigned. KEGG R00066.
- ATP + Riboflavin ⇌ ADP + FMN + H+ in the cytosol. ATP:riboflavin 5'-phosphotransferase (EC 2.7.1.26), encoded by IB211_RS02670. KEGG R00549.
- ATP + FMN → PPi + FAD in the cytosol. ATP:FMN adenylyltransferase (EC 2.7.7.2), encoded by IB211_RS02670. KEGG R00161.
- D-Ribulose5-phosphate → Formate + H+ + 3-4-dihydroxy-2-butanone4-phosphate in the cytosol. D-ribulose 5-phosphate formate-lyase (L-3,4-dihydroxybutan-2-one 4-phosphate-forming) (EC 4.1.99.12), no gene assigned. KEGG R07281.